Pseudomonas fluorescens PfO-1 SEED model (ModelSEED/ProjectNotebooks): Phenylalanine and Tyrosine Branches from Chorismate
Organism: Pseudomonas fluorescens
7 reactions and 6 genes.

- 2-Oxoglutarate + L-Tyrosine ⇌ L-Glutamate + p-hydroxyphenylpyruvate in the cytosol. L-Tyrosine:2-oxoglutarate aminotransferase (EC 2.6.1.1), encoded by peg.3161 and peg.929.
- 2-Oxoglutarate + L-Phenylalanine ⇌ L-Glutamate + Phenylpyruvate in the cytosol. L-Phenylalanine:2-oxoglutarate aminotransferase (EC 2.6.1.1), encoded by peg.3161 and peg.929.
- Chorismate → Prephenate in the cytosol. Chorismate pyruvatemutase (EC 5.4.99.5), encoded by peg.3162 or peg.3944.
- NADP + Prephenate → NADPH + CO2 + p-hydroxyphenylpyruvate in the cytosol. Prephenate:NADP+ oxidoreductase(decarboxylating) (EC 1.3.1.13), encoded by peg.3160.
- Oxaloacetate + Pretyrosine ⇌ L-Aspartate + Prephenate in the cytosol. L-Aspartate:2-oxoglutarate aminotransferase (EC 2.6.1.57), encoded by peg.3161.
- H+ + Prephenate → H2O + CO2 + Phenylpyruvate in the cytosol. Prephenate hydro-lyase (decarboxylating) (EC 4.2.1.51), encoded by peg.3162 or peg.3583.
- NAD + Prephenate → NADH + CO2 + p-hydroxyphenylpyruvate in the cytosol. Prephenate:NAD+ oxidoreductase(decarboxylating) (EC 1.3.1.12), encoded by peg.3160.

Genes: peg.3160, peg.3161, peg.929, peg.3162, peg.3944, peg.3583